Inositol phosphate metabolism in Streptococcus agalactiae GB00654
Subsystem of AGORA2 Streptococcus agalactiae GB00654, a genome-scale metabolic model of Streptococcus agalactiae GB00654, version 2.01. It holds 6 reactions and 5 genes.

1. ATP:1D-Myo-Inositol-1, 3, 4, 6-Tetrakisphosphate 5-Phosphotransferase, EC 2.7.1.140
   ATP + myo-inositol 1,3,4,6-tetrakisphosphate(8-) => ADP + H+ + myo-inositol 1,3,4,5,6-pentakisphosphate(10-)  (cytosol)
   Genes: WP_001879117.1 or SAG0337_RS113845

2. myo-Inositol-hexakisphosphate 6-phosphohydrolase
   H2O + myo-inositol hexakisphosphate(12-) <=> myo-inositol 1,3,4,5,6-pentakisphosphate(10-) + phosphate  (cytosol)
   Genes: SAG0337_RS113725

3. Myo-Inositol 1-Phosphatase, EC 3.1.3.25
   H2O + 1D-myo-inositol 1-phosphate(2-) => myo-inositol + phosphate  (cytosol)
   Genes: SAG0337_RS116665

4. Myo-Inositol 3-Phosphatase, EC 3.1.3.25
   H2O + 1D-myo-inositol 3-phosphate(2-) => myo-inositol + phosphate  (cytosol)
   Genes: SAG0337_RS116665

5. Myo-Inositol 4-Phosphatase, EC 3.1.3.25
   H2O + 1D-myo-inositol 4-phosphate(2-) => myo-inositol + phosphate  (cytosol)
   Genes: SAG0337_RS116665

6. ATP:1-phosphatidyl-1D-myo-inositol-4-phosphate 5-phosphotransferase
   ATP + 1-phosphatidyl-1D-myo-inositol 4-phosphate(3-) <=> ADP + H+ + phosphatidylinositol 4,5-bisphosphate  (cytosol)
   Genes: QOR44_RS03075 [WP_001127193.1]

Genes: WP_001879117.1, SAG0337_RS113845, SAG0337_RS116665, SAG0337_RS113725, QOR44_RS03075